One subsystem of maripaludis_filled_KBase_model (PriceLab/probannopy), a genome-scale metabolic model of an organism or community that the file does not name: 8 reactions and 3 genes.
The model file names no subsystems; reactions are grouped by the subsystem or pathway that their identifiers have in BiGG, VMH, KEGG or MetaCyc, so a group may be only a fragment of its pathway.

- H2O + NAD + 3-Methylsalicylaldehyde ⇌ NADH + 2 H+ + 3-Methylsalicylate in the cytosol_0. rxn04723 (EC 1.2.1.-), encoded by kb|g.575.peg.870.
- Pyruvate + Salicylaldehyde ⇌ H2O + trans-O-Hydroxybenzylidenepyruvate in the cytosol_0. 3E 4 2 hydroxyphenyl 2 oxobut 3 enoate hydro lyase (EC 4.1.2.45, 4.2.1.-), encoded by kb|g.575.peg.678.
- NAD + (2-Naphthyl)methanol ⇌ NADH + H+ + 2-Naphthaldehyde in the cytosol_0. 2 naphthylmethanol NAD oxidoreductase (EC 1.1.1.1), encoded by kb|g.575.peg.1457.
- H2O + NAD + 2-Naphthaldehyde ⇌ NADH + 2 H+ + 2-Naphthoic acid in the cytosol_0. rxn04737 (EC 1.2.1.-), encoded by kb|g.575.peg.870.
- H2O + NAD + Salicylaldehyde ⇌ NADH + 2 H+ + SALC in the cytosol_0. salicylaldehyde:NAD+ oxidoreductase (EC 1.2.1.-, 1.2.1.65), encoded by kb|g.575.peg.870.
- NAD + 1-Naphthalenemethanol ⇌ NADH + H+ + 1-Naphthaldehyde in the cytosol_0. 1 hydroxymethylnaphthalene NAD oxidoreductase (EC 1.1.1.1), encoded by kb|g.575.peg.1457.
- H2O + NAD + 1-Naphthaldehyde ⇌ NADH + 2 H+ + 1-Naphthoic acid in the cytosol_0. rxn04727 (EC 1.2.1.-), encoded by kb|g.575.peg.870.
- H2O + NAD + 4-Hydroxymethylsalicylaldehyde ⇌ NADH + 2 H+ + 4-Hydroxymethylsalicylate in the cytosol_0. rxn04744 (EC 1.2.1.-), encoded by kb|g.575.peg.870.

Genes: kb|g.575.peg.870, kb|g.575.peg.678, kb|g.575.peg.1457

Subsystem: Naphthalene degradation